One subsystem of modelKMX_Hemoglobin (edkerk/pcSecYeastSpecies), a genome-scale metabolic model of an organism or community that the file does not name: 21465 reactions and 269 genes (part 8 of 97).
The model file names no subsystems; reactions are grouped by the subsystem or pathway that their identifiers have in BiGG, VMH, KEGG or MetaCyc, so a group may be only a fragment of its pathway.

980. KLMA_20308_COPII_TransM_ERGL1B_sec_Sec12p_Sar1p_Sec23p_Sec24p_Bet1p_Bos1p_complex Pre budding complex forming for soluble proteins
   H2O[endoplasmic reticulum] + GTP [endoplasmic reticulum] + KLMA_20308 [endoplasmic reticulum] => H+[endoplasmic reticulum] + GDP [endoplasmic reticulum] + phosphate [endoplasmic reticulum] + KLMA_20308_COP_coated [endoplasmic reticulum]

981. KLMA_20308_COPII_common_ERGLA_Sec12p_Sar1p_Sec23p_Sec24p_Erv29p COPII formation
   KLMA_20308_COP_coated [endoplasmic reticulum] => KLMA 20308 COP coated [cytoplasm]

982. KLMA_20308_COPII_common_ERGLA_Ypt1p_Uso1p_bug1p_Bet3p_Bet5p_Trs20p_Trs23p_Trs31p_Trs33p COPII fusion
   H2O [cytoplasm] + GTP [cytoplasm] + KLMA 20308 COP coated [cytoplasm] => H+ [cytoplasm] + phosphate [cytoplasm] + GDP [cytoplasm] + KLMA_20308[Golgi] [Golgi]

983. KLMA_20319_M9_ER demanosylation_s_ERAD3A_sec_Mns1p_complex
   H2O[endoplasmic reticulum] + KLMA_20319_M9_misf_G1 [endoplasmic reticulum] => D-mannose [endoplasmic reticulum] + KLMA_20319_M9_misf_G2 [endoplasmic reticulum]

984. KLMA_20319_M9_ERNG_FL_NG_Htm1p_Pdi1P complex ER demanosylation
   H2O[endoplasmic reticulum] + KLMA_20319_M9_misf_G2 [endoplasmic reticulum] => D-mannose [endoplasmic reticulum] + KLMA_20319_M9_misf_G3 [endoplasmic reticulum]

985. KLMA 20319 M9 cycle accumulation sec acc kar2p complex
   70 H2O[endoplasmic reticulum] + 70 ATP [endoplasmic reticulum] + KLMA_20319_M9_misf2 [endoplasmic reticulum] => 70 H+[endoplasmic reticulum] + 70 phosphate [endoplasmic reticulum] + 70 ADP [endoplasmic reticulum] + KLMA_20319_M9_misfolding_acc [endoplasmic reticulum]

986. KLMA 20323 ERAD misfold sec Kar2p complex
   11 H2O[endoplasmic reticulum] + 11 ATP [endoplasmic reticulum] + KLMA_20323 [endoplasmic reticulum] => 11 H+[endoplasmic reticulum] + 11 phosphate [endoplasmic reticulum] + 11 ADP [endoplasmic reticulum] + KLMA_20323_misf [endoplasmic reticulum]

987. KLMA 20323 cycle accumulation sec acc kar2p complex
   110 H2O[endoplasmic reticulum] + 110 ATP [endoplasmic reticulum] + KLMA_20323_misf2 [endoplasmic reticulum] => 110 H+[endoplasmic reticulum] + 110 phosphate [endoplasmic reticulum] + 110 ADP [endoplasmic reticulum] + KLMA_20323_misfolding_acc [endoplasmic reticulum]

988. KLMA_20323_COPII_TransM_ERGL1B_sec_Sec12p_Sar1p_Sec23p_Sec24p_Bet1p_Bos1p_complex Pre budding complex forming for soluble proteins
   H2O[endoplasmic reticulum] + GTP [endoplasmic reticulum] + KLMA_20323 [endoplasmic reticulum] => H+[endoplasmic reticulum] + GDP [endoplasmic reticulum] + phosphate [endoplasmic reticulum] + KLMA_20323_COP_coated [endoplasmic reticulum]

989. KLMA_20323_COPII_common_ERGLA_Sec12p_Sar1p_Sec23p_Sec24p_Erv29p COPII formation
   KLMA_20323_COP_coated [endoplasmic reticulum] => KLMA 20323 COP coated [cytoplasm]

990. KLMA_20323_COPII_common_ERGLA_Ypt1p_Uso1p_bug1p_Bet3p_Bet5p_Trs20p_Trs23p_Trs31p_Trs33p COPII fusion
   H2O [cytoplasm] + GTP [cytoplasm] + KLMA 20323 COP coated [cytoplasm] => H+ [cytoplasm] + phosphate [cytoplasm] + GDP [cytoplasm] + KLMA_20323[Golgi] [Golgi]

991. KLMA_30234_GPI_GPI transfer using sugar and lipid dispatched from misfolded GPI protein_GPIR_complex
   6-O-2-O-alpha-D-mannosyl-(1-2)-{alpha-D-mannosyl-2-O-((2-aminoethyl)phosphoryl)-(1-2)-alpha-D-mannosyl-(1-6)-2-O-((2-aminoethyl)phosphoryl)-alpha-D-mannosyl-(1-4)-alpha-D-glucosaminyl}-O-inositol-P-ceramide C (C26) [endoplasmic reticulum] + KLMA_30234 [endoplasmic reticulum] => H2O[endoplasmic reticulum] + KLMA_30234_GPI_G6 [endoplasmic reticulum]

992. KLMA_30234_GPI_G6_ERNG_NG_OSTC_complex ER N-glycosylation
   Glucose(3)Mannose(9)GlucoseNAc(2)-PP-dolichol [endoplasmic reticulum] + KLMA_30234_GPI_G6 [endoplasmic reticulum] => dolichyl phosphate[endoplasmic reticulum] + KLMA_30234_GPI_G6_G3M9 [endoplasmic reticulum]

993. KLMA_30234_GPI_G6_ERNG_FLI_NG_Cwh41p_complex ER Glycan trimming I
   H2O[endoplasmic reticulum] + KLMA_30234_GPI_G6_G3M9 [endoplasmic reticulum] => D-glucose[endoplasmic reticulum] + KLMA_30234_GPI_G6_G2M9 [endoplasmic reticulum]

994. KLMA_30234_GPI_G6_ERNG_FLII_NG_Rot2p_complex ER Glycan trimming II
   H2O[endoplasmic reticulum] + KLMA_30234_GPI_G6_G2M9 [endoplasmic reticulum] => D-glucose[endoplasmic reticulum] + KLMA_30234_GPI_G6_G1M9 [endoplasmic reticulum]

995. KLMA_30234_GPI_G6_ERNG_FLIII_NG_Rot2p_complex ER Glycan trimming III
   H2O[endoplasmic reticulum] + KLMA_30234_GPI_G6_G1M9 [endoplasmic reticulum] => D-glucose[endoplasmic reticulum] + KLMA_30234_GPI_G6_M9 [endoplasmic reticulum]

996. KLMA_30234_GPI_G6_ERNG_FLIV_NG_Mns1p_complex ER demanosylation I
   H2O[endoplasmic reticulum] + KLMA_30234_GPI_G6_M9 [endoplasmic reticulum] => D-mannose [endoplasmic reticulum] + KLMA_30234_GPI_G6_M8 [endoplasmic reticulum]

997. KLMA_30234_GPI_G6_M8_COPII_GPI_ERGL1C_sec_Sec12p_Sar1p_Sec23p_Sec24p_Emp24p_Erp1p_Erp2p_Erv25p_Bos1p_Bet1p_complex Pre budding complex forming for GPI-anchored proteins
   H2O[endoplasmic reticulum] + GTP [endoplasmic reticulum] + KLMA_30234_GPI_G6_M8 [endoplasmic reticulum] => H+[endoplasmic reticulum] + GDP [endoplasmic reticulum] + phosphate [endoplasmic reticulum] + KLMA_30234_GPI_G6_M8_GPI_G1_COP [endoplasmic reticulum]

998. KLMA_30234_GPI_G6_M8_COPII_GPI_ERGLB_Sec13p_Sec31p_Sec16p_Sed4p_Sec5p_Sec17p COPII formation
   KLMA_30234_GPI_G6_M8_GPI_G1_COP [endoplasmic reticulum] => KLMA 30234 GPI G6 M8 GPI G2 COP [cytoplasm]

999. KLMA_30234_GPI_G6_M8_COPII_GPI_ERGLB_Ypt1p_Uso1p_bug1p_Bet3p_Bet5p_Trs20p_Trs23p_Trs31p_Trs33p COPII fusion
   H2O [cytoplasm] + GTP [cytoplasm] + KLMA 30234 GPI G6 M8 GPI G2 COP [cytoplasm] => H+ [cytoplasm] + phosphate [cytoplasm] + GDP [cytoplasm] + KLMA 30234 GPI G6 M8[Golgi] [Golgi]

1000. KLMA 30234 GPI G6 M9 ERAD misfold sec Kar2p complex
   11 H2O[endoplasmic reticulum] + 11 ATP [endoplasmic reticulum] + KLMA_30234_GPI_G6_M9 [endoplasmic reticulum] => 11 H+[endoplasmic reticulum] + 11 phosphate [endoplasmic reticulum] + 11 ADP [endoplasmic reticulum] + KLMA_30234_GPI_G6_M9_misf [endoplasmic reticulum]

1001. KLMA 20326 ERAD misfold sec Kar2p complex
   12 H2O[endoplasmic reticulum] + 12 ATP [endoplasmic reticulum] + KLMA_20326 [endoplasmic reticulum] => 12 H+[endoplasmic reticulum] + 12 phosphate [endoplasmic reticulum] + 12 ADP [endoplasmic reticulum] + KLMA_20326_misf [endoplasmic reticulum]

1002. KLMA 20326 cycle accumulation sec acc kar2p complex
   120 H2O[endoplasmic reticulum] + 120 ATP [endoplasmic reticulum] + KLMA_20326_misf2 [endoplasmic reticulum] => 120 H+[endoplasmic reticulum] + 120 phosphate [endoplasmic reticulum] + 120 ADP [endoplasmic reticulum] + KLMA_20326_misfolding_acc [endoplasmic reticulum]

1003. KLMA_20326_COPII_TransM_ERGL1B_sec_Sec12p_Sar1p_Sec23p_Sec24p_Bet1p_Bos1p_complex Pre budding complex forming for soluble proteins
   H2O[endoplasmic reticulum] + GTP [endoplasmic reticulum] + KLMA_20326 [endoplasmic reticulum] => H+[endoplasmic reticulum] + GDP [endoplasmic reticulum] + phosphate [endoplasmic reticulum] + KLMA_20326_COP_coated [endoplasmic reticulum]

1004. KLMA_20326_COPII_common_ERGLA_Sec12p_Sar1p_Sec23p_Sec24p_Erv29p COPII formation
   KLMA_20326_COP_coated [endoplasmic reticulum] => KLMA 20326 COP coated [cytoplasm]

1005. KLMA_20326_COPII_common_ERGLA_Ypt1p_Uso1p_bug1p_Bet3p_Bet5p_Trs20p_Trs23p_Trs31p_Trs33p COPII fusion
   H2O [cytoplasm] + GTP [cytoplasm] + KLMA 20326 COP coated [cytoplasm] => H+ [cytoplasm] + phosphate [cytoplasm] + GDP [cytoplasm] + KLMA_20326[Golgi] [Golgi]

1006. KLMA_20366_M9_ER demanosylation_s_ERAD3A_sec_Mns1p_complex
   2 H2O[endoplasmic reticulum] + KLMA_20366_M9_misf_G1 [endoplasmic reticulum] => 2 D-mannose [endoplasmic reticulum] + KLMA_20366_M9_misf_G2 [endoplasmic reticulum]

1007. KLMA_20366_M9_ERNG_FL_NG_Htm1p_Pdi1P complex ER demanosylation
   2 H2O[endoplasmic reticulum] + KLMA_20366_M9_misf_G2 [endoplasmic reticulum] => 2 D-mannose [endoplasmic reticulum] + KLMA_20366_M9_misf_G3 [endoplasmic reticulum]

1008. KLMA 20366 M9 cycle accumulation sec acc kar2p complex
   130 H2O[endoplasmic reticulum] + 130 ATP [endoplasmic reticulum] + KLMA_20366_M9_misf2 [endoplasmic reticulum] => 130 H+[endoplasmic reticulum] + 130 phosphate [endoplasmic reticulum] + 130 ADP [endoplasmic reticulum] + KLMA_20366_M9_misfolding_acc [endoplasmic reticulum]

1009. KLMA 20368 ERAD misfold sec Kar2p complex
   8 H2O[endoplasmic reticulum] + 8 ATP [endoplasmic reticulum] + KLMA_20368 [endoplasmic reticulum] => 8 H+[endoplasmic reticulum] + 8 phosphate [endoplasmic reticulum] + 8 ADP [endoplasmic reticulum] + KLMA_20368_misf [endoplasmic reticulum]

1010. KLMA 20368 cycle accumulation sec acc kar2p complex
   80 H2O[endoplasmic reticulum] + 80 ATP [endoplasmic reticulum] + KLMA_20368_misf2 [endoplasmic reticulum] => 80 H+[endoplasmic reticulum] + 80 phosphate [endoplasmic reticulum] + 80 ADP [endoplasmic reticulum] + KLMA_20368_misfolding_acc [endoplasmic reticulum]

1011. KLMA_20368_COPII_TransM_ERGL1B_sec_Sec12p_Sar1p_Sec23p_Sec24p_Bet1p_Bos1p_complex Pre budding complex forming for soluble proteins
   H2O[endoplasmic reticulum] + GTP [endoplasmic reticulum] + KLMA_20368 [endoplasmic reticulum] => H+[endoplasmic reticulum] + GDP [endoplasmic reticulum] + phosphate [endoplasmic reticulum] + KLMA_20368_COP_coated [endoplasmic reticulum]

1012. KLMA_20368_COPII_common_ERGLA_Sec12p_Sar1p_Sec23p_Sec24p_Erv29p COPII formation
   KLMA_20368_COP_coated [endoplasmic reticulum] => KLMA 20368 COP coated [cytoplasm]

1013. KLMA_20368_COPII_common_ERGLA_Ypt1p_Uso1p_bug1p_Bet3p_Bet5p_Trs20p_Trs23p_Trs31p_Trs33p COPII fusion
   H2O [cytoplasm] + GTP [cytoplasm] + KLMA 20368 COP coated [cytoplasm] => H+ [cytoplasm] + phosphate [cytoplasm] + GDP [cytoplasm] + KLMA_20368[Golgi] [Golgi]

1014. KLMA_20402_M9_ER demanosylation_s_ERAD3A_sec_Mns1p_complex
   H2O[endoplasmic reticulum] + KLMA_20402_M9_misf_G1 [endoplasmic reticulum] => D-mannose [endoplasmic reticulum] + KLMA_20402_M9_misf_G2 [endoplasmic reticulum]

1015. KLMA_20402_M9_ERNG_FL_NG_Htm1p_Pdi1P complex ER demanosylation
   H2O[endoplasmic reticulum] + KLMA_20402_M9_misf_G2 [endoplasmic reticulum] => D-mannose [endoplasmic reticulum] + KLMA_20402_M9_misf_G3 [endoplasmic reticulum]

1016. KLMA 20402 M9 cycle accumulation sec acc kar2p complex
   130 H2O[endoplasmic reticulum] + 130 ATP [endoplasmic reticulum] + KLMA_20402_M9_misf2 [endoplasmic reticulum] => 130 H+[endoplasmic reticulum] + 130 phosphate [endoplasmic reticulum] + 130 ADP [endoplasmic reticulum] + KLMA_20402_M9_misfolding_acc [endoplasmic reticulum]

1017. KLMA_20405_M9_ER demanosylation_s_ERAD3A_sec_Mns1p_complex
   2 H2O[endoplasmic reticulum] + KLMA_20405_M9_misf_G1 [endoplasmic reticulum] => 2 D-mannose [endoplasmic reticulum] + KLMA_20405_M9_misf_G2 [endoplasmic reticulum]

1018. KLMA_20405_M9_ERNG_FL_NG_Htm1p_Pdi1P complex ER demanosylation
   2 H2O[endoplasmic reticulum] + KLMA_20405_M9_misf_G2 [endoplasmic reticulum] => 2 D-mannose [endoplasmic reticulum] + KLMA_20405_M9_misf_G3 [endoplasmic reticulum]

1019. KLMA 20405 M9 cycle accumulation sec acc kar2p complex
   110 H2O[endoplasmic reticulum] + 110 ATP [endoplasmic reticulum] + KLMA_20405_M9_misf2 [endoplasmic reticulum] => 110 H+[endoplasmic reticulum] + 110 phosphate [endoplasmic reticulum] + 110 ADP [endoplasmic reticulum] + KLMA_20405_M9_misfolding_acc [endoplasmic reticulum]

1020. KLMA_20423_M9_ER demanosylation_s_ERAD3A_sec_Mns1p_complex
   H2O[endoplasmic reticulum] + KLMA_20423_M9_misf_G1 [endoplasmic reticulum] => D-mannose [endoplasmic reticulum] + KLMA_20423_M9_misf_G2 [endoplasmic reticulum]

1021. KLMA_20423_M9_ERNG_FL_NG_Htm1p_Pdi1P complex ER demanosylation
   H2O[endoplasmic reticulum] + KLMA_20423_M9_misf_G2 [endoplasmic reticulum] => D-mannose [endoplasmic reticulum] + KLMA_20423_M9_misf_G3 [endoplasmic reticulum]

1022. KLMA 20423 M9 cycle accumulation sec acc kar2p complex
   120 H2O[endoplasmic reticulum] + 120 ATP [endoplasmic reticulum] + KLMA_20423_M9_misf2 [endoplasmic reticulum] => 120 H+[endoplasmic reticulum] + 120 phosphate [endoplasmic reticulum] + 120 ADP [endoplasmic reticulum] + KLMA_20423_M9_misfolding_acc [endoplasmic reticulum]

1023. KLMA 20424 OG M1 ERAD misfold sec Kar2p complex
   12 H2O[endoplasmic reticulum] + 12 ATP [endoplasmic reticulum] + KLMA_20424_OG_M1 [endoplasmic reticulum] => 12 H+[endoplasmic reticulum] + 12 phosphate [endoplasmic reticulum] + 12 ADP [endoplasmic reticulum] + KLMA_20424_OG_M1_misf [endoplasmic reticulum]

1024. KLMA 20424 OG M1 cycle accumulation sec acc kar2p complex
   120 H2O[endoplasmic reticulum] + 120 ATP [endoplasmic reticulum] + KLMA_20424_OG_M1_misf2 [endoplasmic reticulum] => 120 H+[endoplasmic reticulum] + 120 phosphate [endoplasmic reticulum] + 120 ADP [endoplasmic reticulum] + KLMA_20424_OG_M1_misfolding_acc [endoplasmic reticulum]

1025. KLMA_20424_OG_M1_COPII_TransM_ERGL1B_sec_Sec12p_Sar1p_Sec23p_Sec24p_Bet1p_Bos1p_complex Pre budding complex forming for soluble proteins
   H2O[endoplasmic reticulum] + GTP [endoplasmic reticulum] + KLMA_20424_OG_M1 [endoplasmic reticulum] => H+[endoplasmic reticulum] + GDP [endoplasmic reticulum] + phosphate [endoplasmic reticulum] + KLMA_20424_OG_M1_COP_coated [endoplasmic reticulum]

1026. KLMA_20424_OG_M1_COPII_common_ERGLA_Sec12p_Sar1p_Sec23p_Sec24p_Erv29p COPII formation
   KLMA_20424_OG_M1_COP_coated [endoplasmic reticulum] => KLMA 20424 OG M1 COP coated [cytoplasm]

1027. KLMA_20424_OG_M1_COPII_common_ERGLA_Ypt1p_Uso1p_bug1p_Bet3p_Bet5p_Trs20p_Trs23p_Trs31p_Trs33p COPII fusion
   H2O [cytoplasm] + GTP [cytoplasm] + KLMA 20424 OG M1 COP coated [cytoplasm] => H+ [cytoplasm] + phosphate [cytoplasm] + GDP [cytoplasm] + KLMA 20424 OG M1[Golgi] [Golgi]

1028. KLMA 20433 ERAD misfold sec Kar2p complex
   9 H2O[endoplasmic reticulum] + 9 ATP [endoplasmic reticulum] + KLMA_20433 [endoplasmic reticulum] => 9 H+[endoplasmic reticulum] + 9 phosphate [endoplasmic reticulum] + 9 ADP [endoplasmic reticulum] + KLMA_20433_misf [endoplasmic reticulum]

1029. KLMA 20433 cycle accumulation sec acc kar2p complex
   90 H2O[endoplasmic reticulum] + 90 ATP [endoplasmic reticulum] + KLMA_20433_misf2 [endoplasmic reticulum] => 90 H+[endoplasmic reticulum] + 90 phosphate [endoplasmic reticulum] + 90 ADP [endoplasmic reticulum] + KLMA_20433_misfolding_acc [endoplasmic reticulum]

1030. KLMA_20433_COPII_TransM_ERGL1B_sec_Sec12p_Sar1p_Sec23p_Sec24p_Bet1p_Bos1p_complex Pre budding complex forming for soluble proteins
   H2O[endoplasmic reticulum] + GTP [endoplasmic reticulum] + KLMA_20433 [endoplasmic reticulum] => H+[endoplasmic reticulum] + GDP [endoplasmic reticulum] + phosphate [endoplasmic reticulum] + KLMA_20433_COP_coated [endoplasmic reticulum]

1031. KLMA_20433_COPII_common_ERGLA_Sec12p_Sar1p_Sec23p_Sec24p_Erv29p COPII formation
   KLMA_20433_COP_coated [endoplasmic reticulum] => KLMA 20433 COP coated [cytoplasm]

1032. KLMA_20433_COPII_common_ERGLA_Ypt1p_Uso1p_bug1p_Bet3p_Bet5p_Trs20p_Trs23p_Trs31p_Trs33p COPII fusion
   H2O [cytoplasm] + GTP [cytoplasm] + KLMA 20433 COP coated [cytoplasm] => H+ [cytoplasm] + phosphate [cytoplasm] + GDP [cytoplasm] + KLMA_20433[Golgi] [Golgi]

1033. KLMA 20462 ERAD misfold sec Kar2p complex
   15 H2O[endoplasmic reticulum] + 15 ATP [endoplasmic reticulum] + KLMA_20462 [endoplasmic reticulum] => 15 H+[endoplasmic reticulum] + 15 phosphate [endoplasmic reticulum] + 15 ADP [endoplasmic reticulum] + KLMA_20462_misf [endoplasmic reticulum]

1034. KLMA 20462 cycle accumulation sec acc kar2p complex
   150 H2O[endoplasmic reticulum] + 150 ATP [endoplasmic reticulum] + KLMA_20462_misf2 [endoplasmic reticulum] => 150 H+[endoplasmic reticulum] + 150 phosphate [endoplasmic reticulum] + 150 ADP [endoplasmic reticulum] + KLMA_20462_misfolding_acc [endoplasmic reticulum]

1035. KLMA_20462_COPII_TransM_ERGL1B_sec_Sec12p_Sar1p_Sec23p_Sec24p_Bet1p_Bos1p_complex Pre budding complex forming for soluble proteins
   H2O[endoplasmic reticulum] + GTP [endoplasmic reticulum] + KLMA_20462 [endoplasmic reticulum] => H+[endoplasmic reticulum] + GDP [endoplasmic reticulum] + phosphate [endoplasmic reticulum] + KLMA_20462_COP_coated [endoplasmic reticulum]

1036. KLMA_20462_COPII_common_ERGLA_Sec12p_Sar1p_Sec23p_Sec24p_Erv29p COPII formation
   KLMA_20462_COP_coated [endoplasmic reticulum] => KLMA 20462 COP coated [cytoplasm]

1037. KLMA_20462_COPII_common_ERGLA_Ypt1p_Uso1p_bug1p_Bet3p_Bet5p_Trs20p_Trs23p_Trs31p_Trs33p COPII fusion
   H2O [cytoplasm] + GTP [cytoplasm] + KLMA 20462 COP coated [cytoplasm] => H+ [cytoplasm] + phosphate [cytoplasm] + GDP [cytoplasm] + KLMA_20462[Golgi] [Golgi]

1038. KLMA_20468_OG_M1_M9_ER demanosylation_s_ERAD3A_sec_Mns1p_complex
   3 H2O[endoplasmic reticulum] + KLMA_20468_OG_M1_M9_misf_G1 [endoplasmic reticulum] => 3 D-mannose [endoplasmic reticulum] + KLMA_20468_OG_M1_M9_misf_G2 [endoplasmic reticulum]

1039. KLMA_20468_OG_M1_M9_ERNG_FL_NG_Htm1p_Pdi1P complex ER demanosylation
   3 H2O[endoplasmic reticulum] + KLMA_20468_OG_M1_M9_misf_G2 [endoplasmic reticulum] => 3 D-mannose [endoplasmic reticulum] + KLMA_20468_OG_M1_M9_misf_G3 [endoplasmic reticulum]

1040. KLMA 20468 OG M1 M9 cycle accumulation sec acc kar2p complex
   70 H2O[endoplasmic reticulum] + 70 ATP [endoplasmic reticulum] + KLMA_20468_OG_M1_M9_misf2 [endoplasmic reticulum] => 70 H+[endoplasmic reticulum] + 70 phosphate [endoplasmic reticulum] + 70 ADP [endoplasmic reticulum] + KLMA_20468_OG_M1_M9_misfolding_acc [endoplasmic reticulum]

1041. KLMA_20471_OG_M1_M9_ER demanosylation_s_ERAD3A_sec_Mns1p_complex
   7 H2O[endoplasmic reticulum] + KLMA_20471_OG_M1_M9_misf_G1 [endoplasmic reticulum] => 7 D-mannose [endoplasmic reticulum] + KLMA_20471_OG_M1_M9_misf_G2 [endoplasmic reticulum]

1042. KLMA_20471_OG_M1_M9_ERNG_FL_NG_Htm1p_Pdi1P complex ER demanosylation
   7 H2O[endoplasmic reticulum] + KLMA_20471_OG_M1_M9_misf_G2 [endoplasmic reticulum] => 7 D-mannose [endoplasmic reticulum] + KLMA_20471_OG_M1_M9_misf_G3 [endoplasmic reticulum]

1043. KLMA 20471 OG M1 M9 cycle accumulation sec acc kar2p complex
   260 H2O[endoplasmic reticulum] + 260 ATP [endoplasmic reticulum] + KLMA_20471_OG_M1_M9_misf2 [endoplasmic reticulum] => 260 H+[endoplasmic reticulum] + 260 phosphate [endoplasmic reticulum] + 260 ADP [endoplasmic reticulum] + KLMA_20471_OG_M1_M9_misfolding_acc [endoplasmic reticulum]

1044. KLMA_20485_M9_ER demanosylation_s_ERAD3A_sec_Mns1p_complex
   H2O[endoplasmic reticulum] + KLMA_20485_M9_misf_G1 [endoplasmic reticulum] => D-mannose [endoplasmic reticulum] + KLMA_20485_M9_misf_G2 [endoplasmic reticulum]

1045. KLMA_20485_M9_ERNG_FL_NG_Htm1p_Pdi1P complex ER demanosylation
   H2O[endoplasmic reticulum] + KLMA_20485_M9_misf_G2 [endoplasmic reticulum] => D-mannose [endoplasmic reticulum] + KLMA_20485_M9_misf_G3 [endoplasmic reticulum]

1046. KLMA 20485 M9 cycle accumulation sec acc kar2p complex
   70 H2O[endoplasmic reticulum] + 70 ATP [endoplasmic reticulum] + KLMA_20485_M9_misf2 [endoplasmic reticulum] => 70 H+[endoplasmic reticulum] + 70 phosphate [endoplasmic reticulum] + 70 ADP [endoplasmic reticulum] + KLMA_20485_M9_misfolding_acc [endoplasmic reticulum]

1047. KLMA_20490_ERNG_FLI_NG_Cwh41p_complex ER Glycan trimming I
   H2O[endoplasmic reticulum] + KLMA_20490_G3M9 [endoplasmic reticulum] => D-glucose[endoplasmic reticulum] + KLMA_20490_G2M9 [endoplasmic reticulum]

1048. KLMA_20490_ERNG_FLII_NG_Rot2p_complex ER Glycan trimming II
   H2O[endoplasmic reticulum] + KLMA_20490_G2M9 [endoplasmic reticulum] => D-glucose[endoplasmic reticulum] + KLMA_20490_G1M9 [endoplasmic reticulum]

1049. KLMA_20490_ERNG_FLIII_NG_Rot2p_complex ER Glycan trimming III
   H2O[endoplasmic reticulum] + KLMA_20490_G1M9 [endoplasmic reticulum] => D-glucose[endoplasmic reticulum] + KLMA_20490_M9 [endoplasmic reticulum]

1050. KLMA_20490_ERNG_FLIV_NG_Mns1p_complex ER demanosylation I
   H2O[endoplasmic reticulum] + KLMA_20490_M9 [endoplasmic reticulum] => D-mannose [endoplasmic reticulum] + KLMA_20490_M8 [endoplasmic reticulum]

1051. KLMA_20490_M8_COPII_TransM_ERGL1B_sec_Sec12p_Sar1p_Sec23p_Sec24p_Bet1p_Bos1p_complex Pre budding complex forming for soluble proteins
   H2O[endoplasmic reticulum] + GTP [endoplasmic reticulum] + KLMA_20490_M8 [endoplasmic reticulum] => H+[endoplasmic reticulum] + GDP [endoplasmic reticulum] + phosphate [endoplasmic reticulum] + KLMA_20490_M8_COP_coated [endoplasmic reticulum]

1052. KLMA_20490_M8_COPII_common_ERGLA_Sec12p_Sar1p_Sec23p_Sec24p_Erv29p COPII formation
   KLMA_20490_M8_COP_coated [endoplasmic reticulum] => KLMA 20490 M8 COP coated [cytoplasm]

1053. KLMA_20490_M8_COPII_common_ERGLA_Ypt1p_Uso1p_bug1p_Bet3p_Bet5p_Trs20p_Trs23p_Trs31p_Trs33p COPII fusion
   H2O [cytoplasm] + GTP [cytoplasm] + KLMA 20490 M8 COP coated [cytoplasm] => H+ [cytoplasm] + phosphate [cytoplasm] + GDP [cytoplasm] + KLMA 20490 M8[Golgi] [Golgi]

1054. KLMA 20490 M9 ERAD misfold sec Kar2p complex
   14 H2O[endoplasmic reticulum] + 14 ATP [endoplasmic reticulum] + KLMA_20490_M9 [endoplasmic reticulum] => 14 H+[endoplasmic reticulum] + 14 phosphate [endoplasmic reticulum] + 14 ADP [endoplasmic reticulum] + KLMA_20490_M9_misf [endoplasmic reticulum]

1055. KLMA_20490_M9_ER demanosylation_s_ERAD3A_sec_Mns1p_complex
   H2O[endoplasmic reticulum] + KLMA_20490_M9_misf_G1 [endoplasmic reticulum] => D-mannose [endoplasmic reticulum] + KLMA_20490_M9_misf_G2 [endoplasmic reticulum]

1056. KLMA_20490_M9_ERNG_FL_NG_Htm1p_Pdi1P complex ER demanosylation
   H2O[endoplasmic reticulum] + KLMA_20490_M9_misf_G2 [endoplasmic reticulum] => D-mannose [endoplasmic reticulum] + KLMA_20490_M9_misf_G3 [endoplasmic reticulum]

1057. KLMA 20490 M9 cycle accumulation sec acc kar2p complex
   140 H2O[endoplasmic reticulum] + 140 ATP [endoplasmic reticulum] + KLMA_20490_M9_misf2 [endoplasmic reticulum] => 140 H+[endoplasmic reticulum] + 140 phosphate [endoplasmic reticulum] + 140 ADP [endoplasmic reticulum] + KLMA_20490_M9_misfolding_acc [endoplasmic reticulum]

1058. KLMA 20505 ERAD misfold sec Kar2p complex
   26 H2O[endoplasmic reticulum] + 26 ATP [endoplasmic reticulum] + KLMA_20505 [endoplasmic reticulum] => 26 H+[endoplasmic reticulum] + 26 phosphate [endoplasmic reticulum] + 26 ADP [endoplasmic reticulum] + KLMA_20505_misf [endoplasmic reticulum]

1059. KLMA 20505 cycle accumulation sec acc kar2p complex
   260 H2O[endoplasmic reticulum] + 260 ATP [endoplasmic reticulum] + KLMA_20505_misf2 [endoplasmic reticulum] => 260 H+[endoplasmic reticulum] + 260 phosphate [endoplasmic reticulum] + 260 ADP [endoplasmic reticulum] + KLMA_20505_misfolding_acc [endoplasmic reticulum]

1060. KLMA_20505_COPII_TransM_ERGL1B_sec_Sec12p_Sar1p_Sec23p_Sec24p_Bet1p_Bos1p_complex Pre budding complex forming for soluble proteins
   H2O[endoplasmic reticulum] + GTP [endoplasmic reticulum] + KLMA_20505 [endoplasmic reticulum] => H+[endoplasmic reticulum] + GDP [endoplasmic reticulum] + phosphate [endoplasmic reticulum] + KLMA_20505_COP_coated [endoplasmic reticulum]

1061. KLMA_20505_COPII_common_ERGLA_Sec12p_Sar1p_Sec23p_Sec24p_Erv29p COPII formation
   KLMA_20505_COP_coated [endoplasmic reticulum] => KLMA 20505 COP coated [cytoplasm]

1062. KLMA_20505_COPII_common_ERGLA_Ypt1p_Uso1p_bug1p_Bet3p_Bet5p_Trs20p_Trs23p_Trs31p_Trs33p COPII fusion
   H2O [cytoplasm] + GTP [cytoplasm] + KLMA 20505 COP coated [cytoplasm] => H+ [cytoplasm] + phosphate [cytoplasm] + GDP [cytoplasm] + KLMA_20505[Golgi] [Golgi]

1063. KLMA 20544 ERAD misfold sec Kar2p complex
   15 H2O[endoplasmic reticulum] + 15 ATP [endoplasmic reticulum] + KLMA_20544 [endoplasmic reticulum] => 15 H+[endoplasmic reticulum] + 15 phosphate [endoplasmic reticulum] + 15 ADP [endoplasmic reticulum] + KLMA_20544_misf [endoplasmic reticulum]

1064. KLMA_30485_GPI_GPI transfer using sugar and lipid dispatched from misfolded GPI protein_GPIR_complex
   6-O-2-O-alpha-D-mannosyl-(1-2)-{alpha-D-mannosyl-2-O-((2-aminoethyl)phosphoryl)-(1-2)-alpha-D-mannosyl-(1-6)-2-O-((2-aminoethyl)phosphoryl)-alpha-D-mannosyl-(1-4)-alpha-D-glucosaminyl}-O-inositol-P-ceramide C (C26) [endoplasmic reticulum] + KLMA_30485 [endoplasmic reticulum] => H2O[endoplasmic reticulum] + KLMA_30485_GPI_G6 [endoplasmic reticulum]

1065. KLMA_30485_GPI_G6_OG_EROG_Pmt2p_Pmt5p_Pmt1p_Pmt6p_Pmt4p_Pmt3p_complex ER O-glycosylation
   dolichyl D-mannosyl phosphate [endoplasmic reticulum] + KLMA_30485_GPI_G6 [endoplasmic reticulum] => dolichyl phosphate[endoplasmic reticulum] + KLMA_30485_GPI_G6_OG_M1 [endoplasmic reticulum]

1066. KLMA_30485_GPI_G6_OG_M1_ERNG_NG_OSTC_complex ER N-glycosylation
   3 Glucose(3)Mannose(9)GlucoseNAc(2)-PP-dolichol [endoplasmic reticulum] + KLMA_30485_GPI_G6_OG_M1 [endoplasmic reticulum] => 3 dolichyl phosphate[endoplasmic reticulum] + KLMA_30485_GPI_G6_OG_M1_G3M9 [endoplasmic reticulum]

1067. KLMA_30485_GPI_G6_OG_M1_ERNG_FLI_NG_Cwh41p_complex ER Glycan trimming I
   3 H2O[endoplasmic reticulum] + KLMA_30485_GPI_G6_OG_M1_G3M9 [endoplasmic reticulum] => 3 D-glucose[endoplasmic reticulum] + KLMA_30485_GPI_G6_OG_M1_G2M9 [endoplasmic reticulum]

1068. KLMA_30485_GPI_G6_OG_M1_ERNG_FLII_NG_Rot2p_complex ER Glycan trimming II
   3 H2O[endoplasmic reticulum] + KLMA_30485_GPI_G6_OG_M1_G2M9 [endoplasmic reticulum] => 3 D-glucose[endoplasmic reticulum] + KLMA_30485_GPI_G6_OG_M1_G1M9 [endoplasmic reticulum]

1069. KLMA_30485_GPI_G6_OG_M1_ERNG_FLIII_NG_Rot2p_complex ER Glycan trimming III
   3 H2O[endoplasmic reticulum] + KLMA_30485_GPI_G6_OG_M1_G1M9 [endoplasmic reticulum] => 3 D-glucose[endoplasmic reticulum] + KLMA_30485_GPI_G6_OG_M1_M9 [endoplasmic reticulum]

1070. KLMA_30485_GPI_G6_OG_M1_ERNG_FLIV_NG_Mns1p_complex ER demanosylation I
   3 H2O[endoplasmic reticulum] + KLMA_30485_GPI_G6_OG_M1_M9 [endoplasmic reticulum] => 3 D-mannose [endoplasmic reticulum] + KLMA_30485_GPI_G6_OG_M1_M8 [endoplasmic reticulum]

1071. KLMA_30485_GPI_G6_OG_M1_M8_COPII_GPI_ERGL1C_sec_Sec12p_Sar1p_Sec23p_Sec24p_Emp24p_Erp1p_Erp2p_Erv25p_Bos1p_Bet1p_complex Pre budding complex forming for GPI-anchored proteins
   H2O[endoplasmic reticulum] + GTP [endoplasmic reticulum] + KLMA_30485_GPI_G6_OG_M1_M8 [endoplasmic reticulum] => H+[endoplasmic reticulum] + GDP [endoplasmic reticulum] + phosphate [endoplasmic reticulum] + KLMA_30485_GPI_G6_OG_M1_M8_GPI_G1_COP [endoplasmic reticulum]

1072. KLMA_30485_GPI_G6_OG_M1_M8_COPII_GPI_ERGLB_Sec13p_Sec31p_Sec16p_Sed4p_Sec5p_Sec17p COPII formation
   KLMA_30485_GPI_G6_OG_M1_M8_GPI_G1_COP [endoplasmic reticulum] => KLMA 30485 GPI G6 OG M1 M8 GPI G2 COP [cytoplasm]

1073. KLMA_30485_GPI_G6_OG_M1_M8_COPII_GPI_ERGLB_Ypt1p_Uso1p_bug1p_Bet3p_Bet5p_Trs20p_Trs23p_Trs31p_Trs33p COPII fusion
   H2O [cytoplasm] + GTP [cytoplasm] + KLMA 30485 GPI G6 OG M1 M8 GPI G2 COP [cytoplasm] => H+ [cytoplasm] + phosphate [cytoplasm] + GDP [cytoplasm] + KLMA 30485 GPI G6 OG M1 M8[Golgi] [Golgi]

1074. KLMA 30485 GPI G6 OG M1 M9 ERAD misfold sec Kar2p complex
   15 H2O[endoplasmic reticulum] + 15 ATP [endoplasmic reticulum] + KLMA_30485_GPI_G6_OG_M1_M9 [endoplasmic reticulum] => 15 H+[endoplasmic reticulum] + 15 phosphate [endoplasmic reticulum] + 15 ADP [endoplasmic reticulum] + KLMA_30485_GPI_G6_OG_M1_M9_misf [endoplasmic reticulum]

1075. KLMA 20544 cycle accumulation sec acc kar2p complex
   150 H2O[endoplasmic reticulum] + 150 ATP [endoplasmic reticulum] + KLMA_20544_misf2 [endoplasmic reticulum] => 150 H+[endoplasmic reticulum] + 150 phosphate [endoplasmic reticulum] + 150 ADP [endoplasmic reticulum] + KLMA_20544_misfolding_acc [endoplasmic reticulum]

1076. KLMA_20544_COPII_TransM_ERGL1B_sec_Sec12p_Sar1p_Sec23p_Sec24p_Bet1p_Bos1p_complex Pre budding complex forming for soluble proteins
   H2O[endoplasmic reticulum] + GTP [endoplasmic reticulum] + KLMA_20544 [endoplasmic reticulum] => H+[endoplasmic reticulum] + GDP [endoplasmic reticulum] + phosphate [endoplasmic reticulum] + KLMA_20544_COP_coated [endoplasmic reticulum]

1077. KLMA_20544_COPII_common_ERGLA_Sec12p_Sar1p_Sec23p_Sec24p_Erv29p COPII formation
   KLMA_20544_COP_coated [endoplasmic reticulum] => KLMA 20544 COP coated [cytoplasm]

1078. KLMA_20544_COPII_common_ERGLA_Ypt1p_Uso1p_bug1p_Bet3p_Bet5p_Trs20p_Trs23p_Trs31p_Trs33p COPII fusion
   H2O [cytoplasm] + GTP [cytoplasm] + KLMA 20544 COP coated [cytoplasm] => H+ [cytoplasm] + phosphate [cytoplasm] + GDP [cytoplasm] + KLMA_20544[Golgi] [Golgi]

1079. KLMA_20551_ERNG_FLI_NG_Cwh41p_complex ER Glycan trimming I
   H2O[endoplasmic reticulum] + KLMA_20551_G3M9 [endoplasmic reticulum] => D-glucose[endoplasmic reticulum] + KLMA_20551_G2M9 [endoplasmic reticulum]

1080. KLMA_20551_ERNG_FLII_NG_Rot2p_complex ER Glycan trimming II
   H2O[endoplasmic reticulum] + KLMA_20551_G2M9 [endoplasmic reticulum] => D-glucose[endoplasmic reticulum] + KLMA_20551_G1M9 [endoplasmic reticulum]

1081. KLMA_20551_ERNG_FLIII_NG_Rot2p_complex ER Glycan trimming III
   H2O[endoplasmic reticulum] + KLMA_20551_G1M9 [endoplasmic reticulum] => D-glucose[endoplasmic reticulum] + KLMA_20551_M9 [endoplasmic reticulum]

1082. KLMA_20551_ERNG_FLIV_NG_Mns1p_complex ER demanosylation I
   H2O[endoplasmic reticulum] + KLMA_20551_M9 [endoplasmic reticulum] => D-mannose [endoplasmic reticulum] + KLMA_20551_M8 [endoplasmic reticulum]

1083. KLMA_20551_M8_COPII_TransM_ERGL1B_sec_Sec12p_Sar1p_Sec23p_Sec24p_Bet1p_Bos1p_complex Pre budding complex forming for soluble proteins
   H2O[endoplasmic reticulum] + GTP [endoplasmic reticulum] + KLMA_20551_M8 [endoplasmic reticulum] => H+[endoplasmic reticulum] + GDP [endoplasmic reticulum] + phosphate [endoplasmic reticulum] + KLMA_20551_M8_COP_coated [endoplasmic reticulum]

1084. KLMA_20551_M8_COPII_common_ERGLA_Sec12p_Sar1p_Sec23p_Sec24p_Erv29p COPII formation
   KLMA_20551_M8_COP_coated [endoplasmic reticulum] => KLMA 20551 M8 COP coated [cytoplasm]

1085. KLMA_20551_M8_COPII_common_ERGLA_Ypt1p_Uso1p_bug1p_Bet3p_Bet5p_Trs20p_Trs23p_Trs31p_Trs33p COPII fusion
   H2O [cytoplasm] + GTP [cytoplasm] + KLMA 20551 M8 COP coated [cytoplasm] => H+ [cytoplasm] + phosphate [cytoplasm] + GDP [cytoplasm] + KLMA 20551 M8[Golgi] [Golgi]

1086. KLMA 20551 M9 ERAD misfold sec Kar2p complex
   13 H2O[endoplasmic reticulum] + 13 ATP [endoplasmic reticulum] + KLMA_20551_M9 [endoplasmic reticulum] => 13 H+[endoplasmic reticulum] + 13 phosphate [endoplasmic reticulum] + 13 ADP [endoplasmic reticulum] + KLMA_20551_M9_misf [endoplasmic reticulum]

1087. KLMA_20551_M9_ER demanosylation_s_ERAD3A_sec_Mns1p_complex
   H2O[endoplasmic reticulum] + KLMA_20551_M9_misf_G1 [endoplasmic reticulum] => D-mannose [endoplasmic reticulum] + KLMA_20551_M9_misf_G2 [endoplasmic reticulum]

1088. KLMA_20551_M9_ERNG_FL_NG_Htm1p_Pdi1P complex ER demanosylation
   H2O[endoplasmic reticulum] + KLMA_20551_M9_misf_G2 [endoplasmic reticulum] => D-mannose [endoplasmic reticulum] + KLMA_20551_M9_misf_G3 [endoplasmic reticulum]

1089. KLMA 20551 M9 cycle accumulation sec acc kar2p complex
   130 H2O[endoplasmic reticulum] + 130 ATP [endoplasmic reticulum] + KLMA_20551_M9_misf2 [endoplasmic reticulum] => 130 H+[endoplasmic reticulum] + 130 phosphate [endoplasmic reticulum] + 130 ADP [endoplasmic reticulum] + KLMA_20551_M9_misfolding_acc [endoplasmic reticulum]

1090. KLMA 20580 ERAD misfold sec Kar2p complex
   15 H2O[endoplasmic reticulum] + 15 ATP [endoplasmic reticulum] + KLMA_20580 [endoplasmic reticulum] => 15 H+[endoplasmic reticulum] + 15 phosphate [endoplasmic reticulum] + 15 ADP [endoplasmic reticulum] + KLMA_20580_misf [endoplasmic reticulum]

1091. KLMA 20580 cycle accumulation sec acc kar2p complex
   150 H2O[endoplasmic reticulum] + 150 ATP [endoplasmic reticulum] + KLMA_20580_misf2 [endoplasmic reticulum] => 150 H+[endoplasmic reticulum] + 150 phosphate [endoplasmic reticulum] + 150 ADP [endoplasmic reticulum] + KLMA_20580_misfolding_acc [endoplasmic reticulum]

1092. KLMA_20580_COPII_TransM_ERGL1B_sec_Sec12p_Sar1p_Sec23p_Sec24p_Bet1p_Bos1p_complex Pre budding complex forming for soluble proteins
   H2O[endoplasmic reticulum] + GTP [endoplasmic reticulum] + KLMA_20580 [endoplasmic reticulum] => H+[endoplasmic reticulum] + GDP [endoplasmic reticulum] + phosphate [endoplasmic reticulum] + KLMA_20580_COP_coated [endoplasmic reticulum]

1093. KLMA_20580_COPII_common_ERGLA_Sec12p_Sar1p_Sec23p_Sec24p_Erv29p COPII formation
   KLMA_20580_COP_coated [endoplasmic reticulum] => KLMA 20580 COP coated [cytoplasm]

1094. KLMA_20580_COPII_common_ERGLA_Ypt1p_Uso1p_bug1p_Bet3p_Bet5p_Trs20p_Trs23p_Trs31p_Trs33p COPII fusion
   H2O [cytoplasm] + GTP [cytoplasm] + KLMA 20580 COP coated [cytoplasm] => H+ [cytoplasm] + phosphate [cytoplasm] + GDP [cytoplasm] + KLMA_20580[Golgi] [Golgi]

1095. KLMA 20586 ERAD misfold sec Kar2p complex
   8 H2O[endoplasmic reticulum] + 8 ATP [endoplasmic reticulum] + KLMA_20586 [endoplasmic reticulum] => 8 H+[endoplasmic reticulum] + 8 phosphate [endoplasmic reticulum] + 8 ADP [endoplasmic reticulum] + KLMA_20586_misf [endoplasmic reticulum]

1096. KLMA 20586 cycle accumulation sec acc kar2p complex
   80 H2O[endoplasmic reticulum] + 80 ATP [endoplasmic reticulum] + KLMA_20586_misf2 [endoplasmic reticulum] => 80 H+[endoplasmic reticulum] + 80 phosphate [endoplasmic reticulum] + 80 ADP [endoplasmic reticulum] + KLMA_20586_misfolding_acc [endoplasmic reticulum]

1097. KLMA_20586_COPII_TransM_ERGL1B_sec_Sec12p_Sar1p_Sec23p_Sec24p_Bet1p_Bos1p_complex Pre budding complex forming for soluble proteins
   H2O[endoplasmic reticulum] + GTP [endoplasmic reticulum] + KLMA_20586 [endoplasmic reticulum] => H+[endoplasmic reticulum] + GDP [endoplasmic reticulum] + phosphate [endoplasmic reticulum] + KLMA_20586_COP_coated [endoplasmic reticulum]

1098. KLMA_20586_COPII_common_ERGLA_Sec12p_Sar1p_Sec23p_Sec24p_Erv29p COPII formation
   KLMA_20586_COP_coated [endoplasmic reticulum] => KLMA 20586 COP coated [cytoplasm]

1099. KLMA_20586_COPII_common_ERGLA_Ypt1p_Uso1p_bug1p_Bet3p_Bet5p_Trs20p_Trs23p_Trs31p_Trs33p COPII fusion
   H2O [cytoplasm] + GTP [cytoplasm] + KLMA 20586 COP coated [cytoplasm] => H+ [cytoplasm] + phosphate [cytoplasm] + GDP [cytoplasm] + KLMA_20586[Golgi] [Golgi]

1100. KLMA 20587 ERAD misfold sec Kar2p complex
   7 H2O[endoplasmic reticulum] + 7 ATP [endoplasmic reticulum] + KLMA_20587 [endoplasmic reticulum] => 7 H+[endoplasmic reticulum] + 7 phosphate [endoplasmic reticulum] + 7 ADP [endoplasmic reticulum] + KLMA_20587_misf [endoplasmic reticulum]

1101. KLMA 20587 cycle accumulation sec acc kar2p complex
   70 H2O[endoplasmic reticulum] + 70 ATP [endoplasmic reticulum] + KLMA_20587_misf2 [endoplasmic reticulum] => 70 H+[endoplasmic reticulum] + 70 phosphate [endoplasmic reticulum] + 70 ADP [endoplasmic reticulum] + KLMA_20587_misfolding_acc [endoplasmic reticulum]

1102. KLMA_20587_COPII_TransM_ERGL1B_sec_Sec12p_Sar1p_Sec23p_Sec24p_Bet1p_Bos1p_complex Pre budding complex forming for soluble proteins
   H2O[endoplasmic reticulum] + GTP [endoplasmic reticulum] + KLMA_20587 [endoplasmic reticulum] => H+[endoplasmic reticulum] + GDP [endoplasmic reticulum] + phosphate [endoplasmic reticulum] + KLMA_20587_COP_coated [endoplasmic reticulum]

1103. KLMA_20587_COPII_common_ERGLA_Sec12p_Sar1p_Sec23p_Sec24p_Erv29p COPII formation
   KLMA_20587_COP_coated [endoplasmic reticulum] => KLMA 20587 COP coated [cytoplasm]

1104. KLMA_20587_COPII_common_ERGLA_Ypt1p_Uso1p_bug1p_Bet3p_Bet5p_Trs20p_Trs23p_Trs31p_Trs33p COPII fusion
   H2O [cytoplasm] + GTP [cytoplasm] + KLMA 20587 COP coated [cytoplasm] => H+ [cytoplasm] + phosphate [cytoplasm] + GDP [cytoplasm] + KLMA_20587[Golgi] [Golgi]

1105. KLMA 20592 ERAD misfold sec Kar2p complex
   9 H2O[endoplasmic reticulum] + 9 ATP [endoplasmic reticulum] + KLMA_20592 [endoplasmic reticulum] => 9 H+[endoplasmic reticulum] + 9 phosphate [endoplasmic reticulum] + 9 ADP [endoplasmic reticulum] + KLMA_20592_misf [endoplasmic reticulum]

1106. KLMA 20592 cycle accumulation sec acc kar2p complex
   90 H2O[endoplasmic reticulum] + 90 ATP [endoplasmic reticulum] + KLMA_20592_misf2 [endoplasmic reticulum] => 90 H+[endoplasmic reticulum] + 90 phosphate [endoplasmic reticulum] + 90 ADP [endoplasmic reticulum] + KLMA_20592_misfolding_acc [endoplasmic reticulum]

1107. KLMA_20592_COPII_TransM_ERGL1B_sec_Sec12p_Sar1p_Sec23p_Sec24p_Bet1p_Bos1p_complex Pre budding complex forming for soluble proteins
   H2O[endoplasmic reticulum] + GTP [endoplasmic reticulum] + KLMA_20592 [endoplasmic reticulum] => H+[endoplasmic reticulum] + GDP [endoplasmic reticulum] + phosphate [endoplasmic reticulum] + KLMA_20592_COP_coated [endoplasmic reticulum]

1108. KLMA_20592_COPII_common_ERGLA_Sec12p_Sar1p_Sec23p_Sec24p_Erv29p COPII formation
   KLMA_20592_COP_coated [endoplasmic reticulum] => KLMA 20592 COP coated [cytoplasm]

1109. KLMA_20592_COPII_common_ERGLA_Ypt1p_Uso1p_bug1p_Bet3p_Bet5p_Trs20p_Trs23p_Trs31p_Trs33p COPII fusion
   H2O [cytoplasm] + GTP [cytoplasm] + KLMA 20592 COP coated [cytoplasm] => H+ [cytoplasm] + phosphate [cytoplasm] + GDP [cytoplasm] + KLMA_20592[Golgi] [Golgi]

1110. KLMA_20600_ERNG_FLI_NG_Cwh41p_complex ER Glycan trimming I
   2 H2O[endoplasmic reticulum] + KLMA_20600_G3M9 [endoplasmic reticulum] => 2 D-glucose[endoplasmic reticulum] + KLMA_20600_G2M9 [endoplasmic reticulum]

1111. KLMA_20600_ERNG_FLII_NG_Rot2p_complex ER Glycan trimming II
   2 H2O[endoplasmic reticulum] + KLMA_20600_G2M9 [endoplasmic reticulum] => 2 D-glucose[endoplasmic reticulum] + KLMA_20600_G1M9 [endoplasmic reticulum]

1112. KLMA_20600_ERNG_FLIII_NG_Rot2p_complex ER Glycan trimming III
   2 H2O[endoplasmic reticulum] + KLMA_20600_G1M9 [endoplasmic reticulum] => 2 D-glucose[endoplasmic reticulum] + KLMA_20600_M9 [endoplasmic reticulum]

1113. KLMA_20600_ERNG_FLIV_NG_Mns1p_complex ER demanosylation I
   2 H2O[endoplasmic reticulum] + KLMA_20600_M9 [endoplasmic reticulum] => 2 D-mannose [endoplasmic reticulum] + KLMA_20600_M8 [endoplasmic reticulum]

1114. KLMA_20600_M8_COPII_TransM_ERGL1B_sec_Sec12p_Sar1p_Sec23p_Sec24p_Bet1p_Bos1p_complex Pre budding complex forming for soluble proteins
   H2O[endoplasmic reticulum] + GTP [endoplasmic reticulum] + KLMA_20600_M8 [endoplasmic reticulum] => H+[endoplasmic reticulum] + GDP [endoplasmic reticulum] + phosphate [endoplasmic reticulum] + KLMA_20600_M8_COP_coated [endoplasmic reticulum]

Subsystem: Transport